A KEGG organism pathway
Organism: Paenibacillus mucilaginosus K02 (Prokaryotes > Bacteria > Bacilli > Paenibacillus)
Derived from the reference map by orthology, which does not show that the pathway is active here.

Reactions:
  Acrylamide => Acrylic acid. Acrylic acid + Ammonia <=> Acrylamide + H2O (R05551, EC 3.5.1.4). Catalysed by amidase: B2K_18680, B2K_34005, B2K_12500.
  3-Vinylcatechol => 2-Hydroxy-6-oxoocta-2,4,7-trienoate. 3-Vinylcatechol + Oxygen <=> 2-Hydroxy-6-oxoocta-2,4,7-trienoate (R05404, EC 1.13.11.2). Catalysed by catechol 2,3-dioxygenase: B2K_34140.
  2-Phenylacetamide => Phenylacetic acid. 2-Phenylacetamide + H2O <=> Phenylacetic acid + Ammonia (R02540, EC 3.5.1.4). Catalysed by amidase: B2K_18680, B2K_34005, B2K_12500.

Name of this pathway: Styrene degradation - Paenibacillus mucilaginosus K02
KEGG pathway pmw00643
Class: Metabolism > Xenobiotics biodegradation and metabolism
